AGORA2 Salmonella enterica subsp enterica serovar Hadar str RI 05P066: Transport, periplasmatic (part 1 of 2)
Organism: Salmonella enterica subsp enterica serovar Hadar str RI 05P066
429 reactions.

1. (S)-propane-1,2-diol diffusion extracellular to periplasm (12PPD_Stex)
   (S)-propane-1,2-diol [extracellular space] <=> (S)-propane-1,2-diol [periplasm]

2. S-Propane-1,2-diol facilitated transport, periplasmatic (12PPDtpp)
   (S)-propane-1,2-diol [periplasm] <=> (S)-propane-1,2-diol [cytosol]

3. 1,5-Diaminopentane diffusion extracellular to periplasm (15DAPtex)
   1,5-Diaminopentane [extracellular space] <=> 1,5-Diaminopentane [periplasm]

4. Lysine/Cadaverine antiporter, periplasmatic (CADVtpp)
   1,5-Diaminopentane [cytosol] + H+ [periplasm] + L-lysine [periplasm] <=> 1,5-Diaminopentane [periplasm] + H+ [cytosol] + L-lysine [cytosol]

5. L-lysine reversible transport via proton symport, periplasmatic (LYSt2rpp)
   H+ [periplasm] + L-lysine [periplasm] <=> H+ [cytosol] + L-lysine [cytosol]

6. L-lysine transport out via proton antiport (cytoplasm to extracellular), periplasmatic (LYSt3pp)
   H+ [periplasm] + L-lysine [cytosol] => H+ [cytosol] + L-lysine [periplasm]

7. L-lysine diffusion extracellular to periplasm (LYS_Ltex)
   L-lysine [extracellular space] <=> L-lysine [periplasm]

8. L-lysine transport via ABC system, periplasmatic (LYSabcpp), EC 3.6.3.21
   ATP [cytosol] + H2O [cytosol] + L-lysine [periplasm] => ADP [cytosol] + H+ [cytosol] + L-lysine [cytosol] + phosphate [cytosol]

9. 1,5-Diaminopentane (cadaverine) export, periplasmatic (15DAPtpp)
   1,5-Diaminopentane [cytosol] => 1,5-Diaminopentane [periplasm]

10. meso-2,6-Diaminoheptanedioate diffusion extracellular to periplasm (26DAP_Mtex)
   meso-2,6-Diaminoheptanedioate [extracellular space] <=> meso-2,6-Diaminoheptanedioate [periplasm]

11. meso-2,6-Diaminoheptanedioate transport via proton symport, reversible, periplasmatic (26DAPt2rpp)
   meso-2,6-Diaminoheptanedioate [periplasm] + H+ [periplasm] <=> meso-2,6-Diaminoheptanedioate [cytosol] + H+ [cytosol]

12. 2-Dehydro-3-deoxy-D-gluconate diffusion extracellular to periplasm (2DDGLCNtex)
   2-Dehydro-3-deoxy-D-gluconate [extracellular space] <=> 2-Dehydro-3-deoxy-D-gluconate [periplasm]

13. 2-dehydro-3-deoxy-D-gluconate transport via proton symport, reversible, periplasmatic (DDGLCNt2rpp)
   2-Dehydro-3-deoxy-D-gluconate [periplasm] + H+ [periplasm] <=> 2-Dehydro-3-deoxy-D-gluconate [cytosol] + H+ [cytosol]

14. (3,4-dihydroxyphenyl)acetate diffusion extracellular to periplasm (34DHPHAtex)
   (3,4-dihydroxyphenyl)acetate [extracellular space] <=> (3,4-dihydroxyphenyl)acetate [periplasm]

15. (3,4-dihydroxyphenyl)acetate transport in via proton symport reversible, periplasmatic (34DHPHAt2rpp)
   (3,4-dihydroxyphenyl)acetate [periplasm] + H+ [periplasm] <=> (3,4-dihydroxyphenyl)acetate [cytosol] + H+ [cytosol]

16. 3-Hydroxyphenylacetate diffusion extracellular to periplasm (3HPHACtex)
   3-Hydroxyphenylacetate [extracellular space] <=> 3-Hydroxyphenylacetate [periplasm]

17. 3-Hydroxyphenylacetate transport in via proton symport reversible, periplasmatic (33HPHACt2rpp)
   3-Hydroxyphenylacetate [periplasm] + H+ [periplasm] <=> 3-Hydroxyphenylacetate [cytosol] + H+ [cytosol]

18. 4-Aminobutanoate diffusion extracellular to periplasm (4ABUTtex)
   4-Aminobutanoate [extracellular space] <=> 4-Aminobutanoate [periplasm]

19. Transport of 4-Aminobutyrate  via Proton Symport, Reversible, periplasmatic (ABUTt2rpp)
   4-Aminobutanoate [periplasm] + H+ [periplasm] <=> 4-Aminobutanoate [cytosol] + H+ [cytosol]

20. 4-Aminobenzoate diffusion extracellular to periplasm (4ABZtex)
   4-Aminobenzoate [extracellular space] <=> 4-Aminobenzoate [periplasm]

21. (4-hydroxyphenyl)acetaldehyde diffusion extracellular to periplasm (4HOXPACDtex)
   (4-hydroxyphenyl)acetaldehyde [extracellular space] <=> (4-hydroxyphenyl)acetaldehyde [periplasm]

22. (4-hydroxyphenyl)acetaldehyde transport in via proton symport reversible, periplasmatic (4HOXPACDt2rpp)
   (4-hydroxyphenyl)acetaldehyde [periplasm] + H+ [periplasm] <=> (4-hydroxyphenyl)acetaldehyde [cytosol] + H+ [cytosol]

23. 5-aminosalicylic acid (Mesalamine) diffusion extracellular to periplasm (5ASAtex)
   5-Aminosalicylic Acid (Mesalamine) [extracellular space] <=> 5-Aminosalicylic Acid (Mesalamine) [periplasm]

24. 5-aminosalicylic acid permease, periplasmatic (5ASAppp)
   5-Aminosalicylic Acid (Mesalamine) [periplasm] <=> 5-Aminosalicylic Acid (Mesalamine) [cytosol]

25. 5-Fluorouracil diffusion extracellular to periplasm (5FURAtex)
   5-Fluorouracil [extracellular space] <=> 5-Fluorouracil [periplasm]

26. 5-Fluorouracil transport via Faciliated Diffusion, periplasmatic (5FURAtpp)
   5-Fluorouracil [periplasm] <=> 5-Fluorouracil [cytosol]

27. 7-Aminoclonazepam diffusion extracellular to periplasm (7A_CZPtex)
   7-Aminoclonazepam [extracellular space] <=> 7-Aminoclonazepam [periplasm]

28. N-Acetyl-5-Aminosalicylic Acid permease, periplasmatic (AC5ASAppp)
   N-Acetyl-5-Aminosalicylic Acid [cytosol] <=> N-Acetyl-5-Aminosalicylic Acid [periplasm]

29. N-Acetyl-5-Aminosalicylic Acid diffusion extracellular to periplasm (AC5ASAtex)
   N-Acetyl-5-Aminosalicylic Acid [extracellular space] <=> N-Acetyl-5-Aminosalicylic Acid [periplasm]

30. acetaldehyde diffusion extracellular to periplasm (ACALDtex)
   Acetaldehyde [extracellular space] <=> Acetaldehyde [periplasm]

31. Acetaldehyde Reversible Transport, periplasmatic (ACALDtpp)
   Acetaldehyde [periplasm] <=> Acetaldehyde [cytosol]

32. N-acetyl-D-glucosamine diffusion extracellular to periplasm (ACGAMtex)
   N-acetyl-D-glucosamine [extracellular space] <=> N-acetyl-D-glucosamine [periplasm]

33. N-acetylglucosamine transport via proton symport irreversible, periplasmatic (ACGAMt2pp)
   N-acetyl-D-glucosamine [periplasm] + H+ [periplasm] => N-acetyl-D-glucosamine [cytosol] + H+ [cytosol]

34. N-Acetyl-D-glucosamine transport via PEP:Pyr PTS, periplasmatic (ACGAptspp)
   N-acetyl-D-glucosamine [periplasm] + Phosphoenolpyruvate [cytosol] => N-acetyl-D-glucosamine 6-phosphate(2-) [cytosol] + Pyruvate [cytosol]

35. Transport of Pyruvate Reversible via Proton Symport, periplasmatic (PYRt2rpp)
   H+ [periplasm] + Pyruvate [periplasm] <=> H+ [cytosol] + Pyruvate [cytosol]

36. N-Acetylisoniazid permease, periplasmatic (ACISNZDppp)
   N-Acetylisoniazid [cytosol] <=> N-Acetylisoniazid [periplasm]

37. N-Acetylisoniazid diffusion extracellular to periplasm (ACISNZDtex)
   N-Acetylisoniazid [extracellular space] <=> N-Acetylisoniazid [periplasm]

38. N-acetylneuraminate diffusion extracellular to periplasm (ACNAMtex)
   N-acetylneuraminate [extracellular space] <=> N-acetylneuraminate [periplasm]

39. N-acetylneuraminic acid uptake via ABC transporter, periplasmatic (ACNAMabcpp)
   N-acetylneuraminate [periplasm] + ATP [cytosol] + H2O [cytosol] => N-acetylneuraminate [cytosol] + ADP [cytosol] + H+ [cytosol] + phosphate [cytosol]

40. acetate diffusion extracellular to periplasm (ACtex)
   Acetate [extracellular space] <=> Acetate [periplasm]

41. acetate transporter, periplasmatic (ACtrpp)
   Acetate [periplasm] <=> Acetate [cytosol]

42. Adenine diffusion extracellular to periplasm (ADEtex)
   Adenine [extracellular space] <=> Adenine [periplasm]

43. Adenosine diffusion extracellular to periplasm (ADNtex)
   Adenosine [extracellular space] <=> Adenosine [periplasm]

44. Adenosine Transport Cnt3, periplasmatic (ADNCNT3tcpp)
   Adenosine [periplasm] + H+ [periplasm] <=> Adenosine [cytosol] + H+ [cytosol]

45. Adenosylcobalamin diffusion extracellular to periplasm (ADOCBLtex)
   Adenosylcobalamin [extracellular space] <=> Adenosylcobalamin [periplasm]

46. Adenosylcobalamin transport via ABC system, periplasmatic (ADOCBLabcpp)
   Adenosylcobalamin [periplasm] + ATP [cytosol] + H2O [cytosol] => Adenosylcobalamin [cytosol] + ADP [cytosol] + H+ [cytosol] + phosphate [cytosol]

47. Release of B12 by SIMPle Diffusion, periplasmatic (CBLTDepp)
   Adenosylcobalamin [cytosol] => Adenosylcobalamin [periplasm]

48. 2-Oxoglutarate diffusion extracellular to periplasm (AKGtex)
   2-Oxoglutarate [extracellular space] <=> 2-Oxoglutarate [periplasm]

49. 2-oxoglutarate reversible transport via symport, periplasmatic (AKGt2rpp)
   2-Oxoglutarate [periplasm] + H+ [periplasm] <=> 2-Oxoglutarate [cytosol] + H+ [cytosol]

50. L-alanyl-L-aspartate diffusion extracellular to periplasm (ALAASPtex)
   L-alanyl-L-aspartate [extracellular space] <=> L-alanyl-L-aspartate [periplasm]

51. L-alanyl-L-aspartate transport via ABC system, periplasmatic (ALAASPabcpp)
   L-alanyl-L-aspartate [periplasm] + ATP [cytosol] + H2O [cytosol] => ADP [cytosol] + L-alanyl-L-aspartate [cytosol] + H+ [cytosol] + phosphate [cytosol]

52. L-alanyl-L-glutamine diffusion extracellular to periplasm (ALAGLNtex)
   L-alanyl-L-glutamine [extracellular space] <=> L-alanyl-L-glutamine [periplasm]

53. L-alanyl-L-glutamine transport via ABC system, periplasmatic (ALAGLNabcpp)
   L-alanyl-L-glutamine [periplasm] + ATP [cytosol] + H2O [cytosol] => ADP [cytosol] + L-alanyl-L-glutamine [cytosol] + H+ [cytosol] + phosphate [cytosol]

54. L-alanyl-L-glutamate diffusion extracellular to periplasm (ALAGLUtex)
   L-alanyl-L-glutamate [extracellular space] <=> L-alanyl-L-glutamate [periplasm]

55. L-alanyl-L-glutamate transport via ABC system, periplasmatic (ALAGLUabcpp)
   L-alanyl-L-glutamate [periplasm] + ATP [cytosol] + H2O [cytosol] => ADP [cytosol] + L-alanyl-L-glutamate [cytosol] + H+ [cytosol] + phosphate [cytosol]

56. L-alanylglycine diffusion extracellular to periplasm (ALAGLYtex)
   L-alanylglycine [extracellular space] <=> L-alanylglycine [periplasm]

57. L-alanylglycine transport via ABC system, periplasmatic (ALAGLYabcpp)
   L-alanylglycine [periplasm] + ATP [cytosol] + H2O [cytosol] => ADP [cytosol] + L-alanylglycine [cytosol] + H+ [cytosol] + phosphate [cytosol]

58. L-alanyl-L-histidine diffusion extracellular to periplasm (ALAHIStex)
   L-alanyl-L-histidine [extracellular space] <=> L-alanyl-L-histidine [periplasm]

59. L-alanyl-L-histidine transport via ABC system, periplasmatic (ALAHISabcpp)
   L-alanyl-L-histidine [periplasm] + ATP [cytosol] + H2O [cytosol] => ADP [cytosol] + L-alanyl-L-histidine [cytosol] + H+ [cytosol] + phosphate [cytosol]

60. L-alanyl-L-leucine diffusion extracellular to periplasm (ALALEUtex)
   L-alanyl-L-leucine [extracellular space] <=> L-alanyl-L-leucine [periplasm]

61. L-alanyl-L-leucine transport via ABC system, periplasmatic (ALALEUabcpp)
   L-alanyl-L-leucine [periplasm] + ATP [cytosol] + H2O [cytosol] => ADP [cytosol] + L-alanyl-L-leucine [cytosol] + H+ [cytosol] + phosphate [cytosol]

62. L-alanyl-L-threonine diffusion extracellular to periplasm (ALATHRtex)
   L-alanyl-L-threonine [extracellular space] <=> L-alanyl-L-threonine [periplasm]

63. L-alanyl-L-threonine transport via ABC system, periplasmatic (ALATHRabcpp)
   L-alanyl-L-threonine [periplasm] + ATP [cytosol] + H2O [cytosol] => ADP [cytosol] + L-alanyl-L-threonine [cytosol] + H+ [cytosol] + phosphate [cytosol]

64. D-alanine diffusion extracellular to periplasm (ALA_Dtex)
   D-alanine [extracellular space] <=> D-alanine [periplasm]

65. D-Alanine Transport via Proton Symport, periplasmatic (DALAt2rpp)
   D-alanine [periplasm] + H+ [periplasm] <=> D-alanine [cytosol] + H+ [cytosol]

66. L-alanine diffusion extracellular to periplasm (ALA_Ltex)
   L-alanine [extracellular space] <=> L-alanine [periplasm]

67. L-Alanine Reversible Transport via Proton Symport, periplasmatic (ALAt2rpp)
   L-alanine [periplasm] + H+ [periplasm] <=> L-alanine [cytosol] + H+ [cytosol]

68. Allantoin diffusion extracellular to periplasm (ALLTNtex)
   Allantoin [extracellular space] <=> Allantoin [periplasm]

69. Allatoin transport in via proton symport, periplasmatic (ALLTNt2rpp)
   Allantoin [periplasm] + H+ [periplasm] <=> Allantoin [cytosol] + H+ [cytosol]

70. 7-Amino Nitrozepam diffusion extracellular to periplasm (ANZPtex)
   7-Amino Nitrozepam [extracellular space] <=> 7-Amino Nitrozepam [periplasm]

71. Arabinotriose diffusion extracellular to periplasm (ARABTTRtex)
   Arabinotriose [extracellular space] <=> Arabinotriose [periplasm]

72. L-arabinose diffusion extracellular to periplasm (ARAB_Ltex)
   L-arabinose [extracellular space] <=> L-arabinose [periplasm]

73. L-arabinose transport via ABC system, periplasmatic (ARBabcpp), EC 3.6.3.17
   L-arabinose [periplasm] + ATP [cytosol] + H2O [cytosol] => ADP [cytosol] + L-arabinose [cytosol] + H+ [cytosol] + phosphate [cytosol]

74. Arbutin diffusion extracellular to periplasm (ARBTtex)
   Arbutin [extracellular space] <=> Arbutin [periplasm]

75. arbutin transport via PEP:Pyr PTS, periplasmatic (ARBTptspp)
   Arbutin [periplasm] + Phosphoenolpyruvate [cytosol] => Arbutin 6-phosphate [cytosol] + Pyruvate [cytosol]

76. L-arginine diffusion extracellular to periplasm (ARG_Ltex)
   L-arginine [extracellular space] <=> L-arginine [periplasm]

77. L-arginine transport via ABC system, periplasmatic (ARGabcpp), EC 3.6.3.21
   L-arginine [periplasm] + ATP [cytosol] + H2O [cytosol] => ADP [cytosol] + L-arginine [cytosol] + H+ [cytosol] + phosphate [cytosol]

78. Y+Lat2 Utilized Transport, periplasmatic (r1667pp)
   L-arginine [periplasm] + Ornithine [cytosol] <=> L-arginine [cytosol] + Ornithine [periplasm]

79. ornithine transport via ABC system, periplasmatic (ORNabcpp), EC 3.6.3.21
   ATP [cytosol] + H2O [cytosol] + Ornithine [periplasm] => ADP [cytosol] + H+ [cytosol] + Ornithine [cytosol] + phosphate [cytosol]

80. orntithine reversible transport in via proton symport, periplasmatic (ORNt2rpp)
   H+ [periplasm] + Ornithine [periplasm] <=> H+ [cytosol] + Ornithine [cytosol]

81. putrescine/ornithine antiporter, periplasmatic (PTRCORNt7pp)
   Ornithine [cytosol] + Putrescine [periplasm] <=> Ornithine [periplasm] + Putrescine [cytosol]

82. Ornithine diffusion extracellular to periplasm (ORNtex)
   Ornithine [extracellular space] <=> Ornithine [periplasm]

83. L-aspartate diffusion extracellular to periplasm (ASP_Ltex)
   L-aspartate [extracellular space] <=> L-aspartate [periplasm]

84. L-aspartate transport via ABC system, periplasmatic (ASPabcpp), EC 3.6.3.21
   L-aspartate [periplasm] + ATP [cytosol] + H2O [cytosol] => ADP [cytosol] + L-aspartate [cytosol] + H+ [cytosol] + phosphate [cytosol]

85. Aspartate transport via proton symport (2 H) irreversible, periplasmatic (ASPt2_2ipp)
   L-aspartate [periplasm] + 2 H+ [periplasm] => L-aspartate [cytosol] + 2 H+ [cytosol]

86. L-asparate transport via proton symport (3 H), periplasmatic (ASPt2_3pp)
   L-aspartate [periplasm] + 3 H+ [periplasm] => L-aspartate [cytosol] + 3 H+ [cytosol]

87. (R)-3-hydroxybutyrate diffusion extracellular to periplasm (BHBtex)
   (R)-3-hydroxybutyrate [extracellular space] <=> (R)-3-hydroxybutyrate [periplasm]

88. Transport of (R)-3-hydroxybutanoate [extraorganism-cytosol](passive), periplasmatic (BHBtppp)
   (R)-3-hydroxybutyrate [periplasm] <=> (R)-3-hydroxybutyrate [cytosol]

89. Benzamide transport via proton symport, periplasm (BZAMt2rpp)
   Benzamide [periplasm] + H+ [periplasm] <=> Benzamide [cytosol] + H+ [cytosol]

90. beta-glucuronidase reaction product export Benzoate, periplasmatic (BZtepp)
   benzoate [cytosol] => benzoate [periplasm]

91. benzoate diffusion extracellular to periplasm (BZtex)
   benzoate [extracellular space] <=> benzoate [periplasm]

92. chenodeoxycholate diffusion extracellular to periplasm (C02528tex)
   chenodeoxycholate [extracellular space] <=> chenodeoxycholate [periplasm]

93. calcium(2+) diffusion extracellular to periplasm (CA2tex), EC 3.6.3.8
   calcium(2+) [extracellular space] <=> calcium(2+) [periplasm]

94. Calcium transport via proton antiport, irreversible, periplasmatic (CAt4ipp)
   calcium(2+) [periplasm] + H+ [cytosol] => calcium(2+) [cytosol] + H+ [periplasm]

95. Cob(I)alamin diffusion extracellular to periplasm (CBL1tex)
   Cob(I)alamin [extracellular space] <=> Cob(I)alamin [periplasm]

96. Cob(1)alamin transport via ABC system, periplasmatic (CBL1abcpp), EC 3.6.3.33
   ATP [cytosol] + Cob(I)alamin [periplasm] + H2O [cytosol] => ADP [cytosol] + Cob(I)alamin [cytosol] + H+ [cytosol] + phosphate [cytosol]

97. Cobalamin secretion, periplasmatic (CBl1tepp)
   Cob(I)alamin [cytosol] => Cob(I)alamin [periplasm]

98. Cob(II)alamin diffusion extracellular to periplasm (CBL2tex)
   Cob(II)alamin [extracellular space] <=> Cob(II)alamin [periplasm]

99. Cob(II)alamin transport via ABC system, periplasmatic (CBL2abcpp)
   ATP [cytosol] + Cob(II)alamin [periplasm] + H2O [cytosol] => ADP [cytosol] + Cob(II)alamin [cytosol] + H+ [cytosol] + phosphate [cytosol]

100. cadmium transport out via ABC system, periplasmatic (CD2abc1pp)
   ATP [cytosol] + Cadmium [cytosol] + H2O [cytosol] => ADP [cytosol] + Cadmium [periplasm] + H+ [cytosol] + phosphate [cytosol]

101. Cadmium diffusion extracellular to periplasm (CD2tex)
   Cadmium [extracellular space] <=> Cadmium [periplasm]

102. L-cysteinylglycine diffusion extracellular to periplasm (CGLYtex)
   L-cysteinylglycine [extracellular space] <=> L-cysteinylglycine [periplasm]

103. L-cysteinylglycine transport via ABC system, periplasmatic (CGLYabcpp)
   ATP [cytosol] + L-cysteinylglycine [periplasm] + H2O [cytosol] => ADP [cytosol] + L-cysteinylglycine [cytosol] + H+ [cytosol] + phosphate [cytosol]

104. Chloramphenicol diffusion extracellular to periplasm (CHLPHNCLtex)
   Chloramphenicol [extracellular space] <=> Chloramphenicol [periplasm]

105. Cholate diffusion extracellular to periplasm (CHOLATEtex)
   Cholate [extracellular space] <=> Cholate [periplasm]

106. Citrate diffusion extracellular to periplasm (CITtex)
   Citrate [extracellular space] <=> Citrate [periplasm]

107. citrate transport in via proton symport, periplasmatic (CITt2pp)
   Citrate [periplasm] + H+ [periplasm] => Citrate [cytosol] + H+ [cytosol]

108. Citrate transport via succinate antiport, periplasmatic (CITt7pp)
   Citrate [periplasm] + Succinate [cytosol] <=> Citrate [cytosol] + Succinate [periplasm]

109. succinate transport via proton symport (2 H), periplasmatic (SUCCt2_2pp)
   2 H+ [periplasm] + Succinate [periplasm] => 2 H+ [cytosol] + Succinate [cytosol]

110. Succinate transport via diffusion, periplasmatic (SUCCtpp)
   Succinate [cytosol] <=> Succinate [periplasm]

111. Succintate transport via proton symport (3 H), periplasmatic (SUCCt2_3pp)
   3 H+ [periplasm] + Succinate [periplasm] => 3 H+ [cytosol] + Succinate [cytosol]

112. Succinate diffusion extracellular to periplasm (SUCCtex)
   Succinate [extracellular space] <=> Succinate [periplasm]

113. Chloride diffusion extracellular to periplasm (CLtex)
   Chloride [extracellular space] <=> Chloride [periplasm]

114. Major Facilitator(MFS) TCDB:2.A.1.14.6, periplasmatic (r2137pp)
   Chloride [periplasm] <=> Chloride [cytosol]

115. carbon dioxide diffusion extracellular to periplasm (CO2tex)
   CO2 [extracellular space] <=> CO2 [periplasm]

116. CO2 Transporter via Diffusion, periplasmatic (CO2tpp)
   CO2 [periplasm] <=> CO2 [cytosol]

117. Co2+ diffusion extracellular to periplasm (COBALT2tex)
   Co2+ [extracellular space] <=> Co2+ [periplasm]

118. cobalt transport in/out via permease (no H+), periplasmatic (COBALTt5pp)
   Co2+ [cytosol] <=> Co2+ [periplasm]

119. L-Carnitine diffusion extracellular to periplasm (CRNtex)
   L-Carnitine [extracellular space] <=> L-Carnitine [periplasm]

120. Carnitine/butyrobetaine antiporter, periplasmatic (CRNt7pp)
   L-Carnitine [periplasm] + gamma-butyrobetaine [cytosol] <=> L-Carnitine [cytosol] + gamma-butyrobetaine [periplasm]

121. gamma-butyrobetaine diffusion extracellular to periplasm (GBBTNtex)
   gamma-butyrobetaine [extracellular space] <=> gamma-butyrobetaine [periplasm]

122. cytosine diffusion extracellular to periplasm (CSNtex)
   cytosine [extracellular space] <=> cytosine [periplasm]

123. cytosine transport in via proton symport, periplasmatic (CSNt2pp)
   cytosine [periplasm] + H+ [periplasm] => cytosine [cytosol] + H+ [cytosol]

124. crotonobetaine diffusion extracellular to periplasm (CTBTtex)
   crotonobetaine [extracellular space] <=> crotonobetaine [periplasm]

125. Crotonobetaine transport, periplasmatic (CTBTtpp)
   crotonobetaine [cytosol] => crotonobetaine [periplasm]

126. Cu2+ diffusion extracellular to periplasm (CU2tex)
   Cu2+ [extracellular space] <=> Cu2+ [periplasm]

127. Copper transport via ABC system, periplasmatic (Cuabcpp)
   ATP [cytosol] + Cu2+ [periplasm] + H2O [cytosol] => ADP [cytosol] + Cu2+ [cytosol] + H+ [cytosol] + phosphate [cytosol]

128. Copper export via ATPase, periplasmatic (Cut1pp)
   ATP [cytosol] + Cu2+ [cytosol] + H2O [cytosol] => ADP [cytosol] + Cu2+ [periplasm] + H+ [cytosol] + phosphate [cytosol]

129. L-cysteine diffusion extracellular to periplasm (CYS_Ltex)
   L-cysteine [extracellular space] <=> L-cysteine [periplasm]

130. L-cysteine reversible transport via proton symport, periplasmatic (CYSt2rpp)
   L-cysteine [periplasm] + H+ [periplasm] <=> L-cysteine [cytosol] + H+ [cytosol]

131. Cytidine diffusion extracellular to periplasm (CYTDtex)
   Cytidine [extracellular space] <=> Cytidine [periplasm]

132. Cytidine Transport in via Proton Symport, Reversible, periplasmatic (CYTDt2rpp)
   Cytidine [periplasm] + H+ [periplasm] <=> Cytidine [cytosol] + H+ [cytosol]

133. Clonazepam diffusion extracellular to periplasm (CZPtex)
   Clonazepam [extracellular space] <=> Clonazepam [periplasm]

134. 2-deoxyadenosine diffusion extracellular to periplasm (DAD_2tex)
   2-deoxyadenosine [extracellular space] <=> 2-deoxyadenosine [periplasm]

135. deoxyadenosine transport in via proton symport reversible, periplasmatic (DADNt2rpp)
   2-deoxyadenosine [periplasm] + H+ [periplasm] <=> 2-deoxyadenosine [cytosol] + H+ [cytosol]

136. deoxycholic acid diffusion extracellular to periplasm (DCHACtex)
   deoxycholic acid [extracellular space] <=> deoxycholic acid [periplasm]

137. Deoxycytidine diffusion extracellular to periplasm (DCYTtex)
   Deoxycytidine [extracellular space] <=> Deoxycytidine [periplasm]

138. deoxycytidine transport in via proton symport reversible, periplasmatic (DCYTt2rpp)
   Deoxycytidine [periplasm] + H+ [periplasm] <=> Deoxycytidine [cytosol] + H+ [cytosol]

139. Gemcitabine diffusion extracellular to periplasm (DFDCYTDtex)
   Gemcitabine [extracellular space] <=> Gemcitabine [periplasm]

140. Cytidine Deaminase (Gemcitabine), periplasmatic (DFDCYTDDepp)
   Gemcitabine + H2O + H+ => 2,2-Difluorodeoxyuridine + Ammonium  (periplasm)

141. 2,2-Difluorodeoxyuridine diffusion extracellular to periplasm (DFDURItex)
   2,2-Difluorodeoxyuridine [extracellular space] <=> 2,2-Difluorodeoxyuridine [periplasm]

142. glycochenodeoxycholate diffusion extracellular to periplasm (DGCHOLtex)
   glycochenodeoxycholate [extracellular space] <=> glycochenodeoxycholate [periplasm]

143. Deoxyguanosine diffusion extracellular to periplasm (DGSNtex)
   Deoxyguanosine [extracellular space] <=> Deoxyguanosine [periplasm]

144. deoxyguanosine transport in via proton symport, periplasmatic (DGSNt2pp)
   Deoxyguanosine [periplasm] + H+ [periplasm] => Deoxyguanosine [cytosol] + H+ [cytosol]

145. Deoxyinosine diffusion extracellular to periplasm (DINtex)
   Deoxyinosine [extracellular space] <=> Deoxyinosine [periplasm]

146. deoxyinosine transport in via proton symport, periplasmatic (DINSt2pp)
   Deoxyinosine [periplasm] + H+ [periplasm] => Deoxyinosine [cytosol] + H+ [cytosol]

147. 2-deoxy-D-ribose diffusion extracellular to periplasm (DRIBtex)
   2-deoxy-D-ribose [extracellular space] <=> 2-deoxy-D-ribose [periplasm]

148. Deoxyribose transport via ABC system, periplasmatic (DRIBabcpp)
   ATP [cytosol] + 2-deoxy-D-ribose [periplasm] + H2O [cytosol] => ADP [cytosol] + 2-deoxy-D-ribose [cytosol] + H+ [cytosol] + phosphate [cytosol]

149. Deoxyuridine diffusion extracellular to periplasm (DURItex)
   Deoxyuridine [extracellular space] <=> Deoxyuridine [periplasm]

150. deoxyuridine transport in via proton symport, periplasmatic (DURIt2pp)
   Deoxyuridine [periplasm] + H+ [periplasm] => Deoxyuridine [cytosol] + H+ [cytosol]

151. etha[c] diffusion extracellular to periplasm (ETHAtex)
   Ethanolamine [extracellular space] <=> Ethanolamine [periplasm]

152. Ethanolamine transport in via proton symport, periplasmatic (ETHAt2pp)
   Ethanolamine [periplasm] + H+ [periplasm] => Ethanolamine [cytosol] + H+ [cytosol]

153. ethanol diffusion extracellular to periplasm (ETOHtex)
   Ethanol [extracellular space] <=> Ethanol [periplasm]

154. ethanol reversible transport via proton symport, periplasmatic (ETOHt2rpp)
   Ethanol [periplasm] + H+ [periplasm] <=> Ethanol [cytosol] + H+ [cytosol]

155. 5-Fluorocytosine diffusion extracellular to periplasm (FCSNtex)
   5-Fluorocytosine [extracellular space] <=> 5-Fluorocytosine [periplasm]

156. 5-fluorocytosine transport via Faciliated Diffusion, periplasmatic (FCSNtpp)
   5-Fluorocytosine [periplasm] <=> 5-Fluorocytosine [cytosol]

157. Fe2+ diffusion extracellular to periplasm (FE2tex)
   Fe2+ [extracellular space] <=> Fe2+ [periplasm]

158. iron (II) transport via ABC system, periplasmatic (FE2abcpp)
   ATP [cytosol] + Fe2+ [periplasm] + H2O [cytosol] => ADP [cytosol] + Fe2+ [cytosol] + H+ [cytosol] + phosphate [cytosol]

159. Fe3+ diffusion extracellular to periplasm (FE3tex)
   Fe3+ [extracellular space] <=> Fe3+ [periplasm]

160. iron (III) transport via ABC system, periplasmatic (FE3abcpp), EC 3.6.3.30
   ATP [cytosol] + Fe3+ [periplasm] + H2O [cytosol] => ADP [cytosol] + Fe3+ [cytosol] + H+ [cytosol] + phosphate [cytosol]

161. Ferrichrome diffusion extracellular to periplasm (FECRMtex)
   Ferrichrome [extracellular space] <=> Ferrichrome [periplasm]

162. Ferrichrome transport via ABC module, periplasmatic (FECRMabcpp), EC 3.6.3.34
   ATP [cytosol] + Ferrichrome [periplasm] + H2O [cytosol] => ADP [cytosol] + Ferrichrome [cytosol] + H+ [cytosol] + phosphate [cytosol]

163. Folate diffusion extracellular to periplasm (FOLtex)
   Folate [extracellular space] <=> Folate [periplasm]

164. FOLt, periplasmatic (FOLtpp)
   Folate [periplasm] + H+ [periplasm] <=> Folate [cytosol] + H+ [cytosol]

165. Formate diffusion extracellular to periplasm (FORtex)
   Formate [extracellular space] <=> Formate [periplasm]

166. formate transport in via proton symport, periplasmatic (FORt2rpp)
   Formate [periplasm] + H+ [periplasm] <=> Formate [cytosol] + H+ [cytosol]

167. D-Fructose diffusion extracellular to periplasm (FRUtex)
   D-Fructose [extracellular space] <=> D-Fructose [periplasm]

168. D-fructose transport via PEP:Pyr PTS, periplasmatic (FRUptspp)
   D-Fructose [periplasm] + Phosphoenolpyruvate [cytosol] => D-Fructose 1-phosphate [cytosol] + Pyruvate [cytosol]

169. L-Fucose 1-phosphate diffusion extracellular to periplasm (FUC1P_Ltex)
   L-Fucose 1-phosphate [extracellular space] <=> L-Fucose 1-phosphate [periplasm]

170. Fucose 1-phosphate transport via phosphate antiport, periplasmatic (F1PPtpp)
   L-Fucose 1-phosphate [periplasm] + 2 phosphate [cytosol] <=> L-Fucose 1-phosphate [cytosol] + 2 phosphate [periplasm]

171. L-fucose diffusion extracellular to periplasm (FUC_Ltex)
   L-fucose [extracellular space] <=> L-fucose [periplasm]

172. L-fucose transport via proton symport (2 per proton), periplasmatic (FUCt2_1pp)
   2 L-fucose [periplasm] + H+ [periplasm] <=> 2 L-fucose [cytosol] + H+ [cytosol]

173. Fumarate diffusion extracellular to periplasm (FUMtex)
   Fumarate [extracellular space] <=> Fumarate [periplasm]

174. Fumarate transport via proton symport (2 H), periplasmatic (FUMt2_2pp)
   Fumarate [periplasm] + 2 H+ [periplasm] => Fumarate [cytosol] + 2 H+ [cytosol]

175. fumarate reversible transport via symport, periplasmatic (FUMt2rpp)
   Fumarate [periplasm] + H+ [periplasm] <=> Fumarate [cytosol] + H+ [cytosol]

176. D-Glucose 6-phosphate diffusion extracellular to periplasm (G6Ptex)
   D-Glucose 6-phosphate [extracellular space] <=> D-Glucose 6-phosphate [periplasm]

177. Glucose-6-phosphate transport via phosphate antiport, periplasmatic (G6Pt6_2pp)
   D-Glucose 6-phosphate [periplasm] + 2 phosphate [cytosol] => D-Glucose 6-phosphate [cytosol] + 2 phosphate [periplasm]

178. D-Galactonate diffusion extracellular to periplasm (GALCTN_Dtex)
   D-Galactonate [extracellular space] <=> D-Galactonate [periplasm]

179. D-galactonate transport via proton symport, reversible, periplasmatic (GALCTNt2rpp)
   D-Galactonate [periplasm] + H+ [periplasm] <=> D-Galactonate [cytosol] + H+ [cytosol]

180. D-Galactarate diffusion extracellular to periplasm (GALCT_Dtex)
   D-Galactarate [extracellular space] <=> D-Galactarate [periplasm]

181. galactarate transport in via proton symport, periplasmatic (GALACtpp)
   D-Galactarate [periplasm] + H+ [periplasm] <=> D-Galactarate [cytosol] + H+ [cytosol]

182. galactitol diffusion extracellular to periplasm (GALTtex)
   galactitol [extracellular space] <=> galactitol [periplasm]

183. Galactitol transport via PEP:Pyr PTS, periplasmatic (GALTptspp)
   galactitol [periplasm] + Phosphoenolpyruvate [cytosol] => Galactitol 1-phosphate [cytosol] + Pyruvate [cytosol]

184. galacturonate transport in via proton symport, periplasmatic (GALURt2rpp)
   D-Galacturonate [cytosol] + H+ [cytosol] <=> D-Galacturonate [periplasm] + H+ [periplasm]

185. D-Galacturonate diffusion extracellular to periplasm (GALURtex)
   D-Galacturonate [extracellular space] <=> D-Galacturonate [periplasm]

186. D-Galactose diffusion extracellular to periplasm (GALtex)
   D-Galactose [extracellular space] <=> D-Galactose [periplasm]

187. D-galactose transport via ABC system, periplasmatic (GALabcpp), EC 3.6.3.17
   ATP [cytosol] + D-Galactose [periplasm] + H2O [cytosol] => ADP [cytosol] + D-Galactose [cytosol] + H+ [cytosol] + phosphate [cytosol]

188. D-Galactose Transport via Proton Symport, periplasmatic (GALt2_2pp)
   D-Galactose [periplasm] + 2 H+ [periplasm] <=> D-Galactose [cytosol] + 2 H+ [cytosol]

189. D-Glucosamine diffusion extracellular to periplasm (GAMtex)
   D-Glucosamine [extracellular space] <=> D-Glucosamine [periplasm]

190. D-glucosamine transport via PEP:Pyr PTS, periplasmatic (GAMptspp)
   D-Glucosamine [periplasm] + Phosphoenolpyruvate [cytosol] => D-Glucosamine 6-phosphate [cytosol] + Pyruvate [cytosol]

191. glucosamine transport (proton symport), periplasmatic (GAMt2rpp)
   D-Glucosamine [periplasm] + H+ [periplasm] <=> D-Glucosamine [cytosol] + H+ [cytosol]

192. gamma-butyrobetaine transport, periplasmatic (GBBTNtpp)
   gamma-butyrobetaine [cytosol] => gamma-butyrobetaine [periplasm]

193. glycolaldehyde diffusion extracellular to periplasm (GCALDtex)
   glycolaldehyde [extracellular space] <=> glycolaldehyde [periplasm]

194. Glycoaldehydye reversible transport, periplasmatic (GCALDtpp)
   glycolaldehyde [periplasm] <=> glycolaldehyde [cytosol]

195. Glycocholate diffusion extracellular to periplasm (GCHOLAtex)
   glycocholate [extracellular space] <=> glycocholate [periplasm]

196. D-gluconate diffusion extracellular to periplasm (GLCNtex)
   D-gluconate [extracellular space] <=> D-gluconate [periplasm]

197. D-gluconate transport via proton symport, reversible, periplasmatic (GLCNt2rpp)
   D-gluconate [periplasm] + H+ [periplasm] <=> D-gluconate [cytosol] + H+ [cytosol]

198. D-glucarate(2-) diffusion extracellular to periplasm (GLCRtex)
   D-glucarate(2-) [extracellular space] <=> D-glucarate(2-) [periplasm]

199. glucarate transport in via proton symport, periplasmatic (GLCRt2pp)
   D-glucarate(2-) [periplasm] + H+ [periplasm] <=> D-glucarate(2-) [cytosol] + H+ [cytosol]

200. D-glucuronate diffusion extracellular to periplasm (GLCURtex)
   D-glucuronate [extracellular space] <=> D-glucuronate [periplasm]

201. glucuronate transport in via proton symport, periplasmatic (GLCURt2rpp)
   D-glucuronate [periplasm] + H+ [periplasm] <=> D-glucuronate [cytosol] + H+ [cytosol]

202. D-glucose diffusion extracellular to periplasm (GLC_Dtex)
   D-glucose [extracellular space] <=> D-glucose [periplasm]

203. D-glucose transport via ABC system, periplasmatic (GLCabcpp), EC 3.6.3.17
   ATP [cytosol] + D-glucose [periplasm] + H2O [cytosol] => ADP [cytosol] + D-glucose [cytosol] + H+ [cytosol] + phosphate [cytosol]

204. D-glucose transport via PEP:Pyr PTS, periplasmatic (GLCptspp)
   D-glucose [periplasm] + Phosphoenolpyruvate [cytosol] => D-Glucose 6-phosphate [cytosol] + Pyruvate [cytosol]

205. D-glucose transport in via proton symport, periplasmatic (GLCt2pp)
   D-glucose [periplasm] + H+ [periplasm] => D-glucose [cytosol] + H+ [cytosol]

206. L-glutamine diffusion extracellular to periplasm (GLN_Ltex)
   L-glutamine [extracellular space] <=> L-glutamine [periplasm]

207. L-glutamine transport via ABC system, periplasmatic (GLNabcpp), EC 3.6.3.21
   ATP [cytosol] + L-glutamine [periplasm] + H2O [cytosol] => ADP [cytosol] + L-glutamine [cytosol] + H+ [cytosol] + phosphate [cytosol]

208. L-glutamate diffusion extracellular to periplasm (GLU_Ltex)
   L-glutamate [extracellular space] <=> L-glutamate [periplasm]

209. L-glutamate transport via ABC system, periplasmatic (GLUabcpp), EC 3.6.3.21
   ATP [cytosol] + L-glutamate [periplasm] + H2O [cytosol] => ADP [cytosol] + L-glutamate [cytosol] + H+ [cytosol] + phosphate [cytosol]

210. L-glutamate transport via proton symport, reversible, periplasmatic (GLUt2rpp)
   L-glutamate [periplasm] + H+ [periplasm] <=> L-glutamate [cytosol] + H+ [cytosol]

211. Major Facilitator (Mfs) Tcdb:2.A.18.6.3, periplasmatic (r1144pp)
   L-glutamate [periplasm] + Sodium [periplasm] => L-glutamate [cytosol] + Sodium [cytosol]

212. Glycyl-L-asparagine diffusion extracellular to periplasm (GLYASNtex)
   Glycyl-L-asparagine [extracellular space] <=> Glycyl-L-asparagine [periplasm]

213. Glycyl-L-asparagine transport via ABC system, periplasmatic (GLYASNabcpp)
   ATP [cytosol] + Glycyl-L-asparagine [periplasm] + H2O [cytosol] => ADP [cytosol] + Glycyl-L-asparagine [cytosol] + H+ [cytosol] + phosphate [cytosol]